Tryptophan metabolism in Escherichia coli 95 0941
Subsystem of AGORA2 Escherichia coli 95 0941, a genome-scale metabolic model of Escherichia coli 95 0941, version 2.01. It holds 18 reactions and 26 genes.

1. 5-Hydroxy-L-Tryptophan Decarboxy-Lyase (5HLTDL), EC 4.1.1.28
   5-hydroxy-L-tryptophan + proton → Carbon dioxide + Serotonin  (cytosol)
   Genes: WP_001005579.1 or EC950941_RS0103815

2. 5-Hydroxykynurenamine Decarboxy-Lyase (5HXKYNDCL), EC 4.1.1.28
   5-hydroxykynurenine + proton → 5-Hydroxykynurenamine + Carbon dioxide  (cytosol)
   Genes: WP_001005579.1 or EC950941_RS0103815

3. Acetyl Coenzyme A C-Acetyltransferase (ACACT1r), EC 2.3.1.9
   2 Acetyl-CoA ⇌ Acetoacetyl-CoA + Coenzyme A  (cytosol)
   Genes: (EC950941_RS0103210 or WP_000438729.1 or WP_000531990.1 or EC950941_RS0118190) or (WP_000656029.1 or EC950941_RS0103210 or EC950941_RS0120545 or EC950941_RS0118190)

4. anthranilate synthase (ANS), EC 4.1.3.27
   chorismate + L-glutamine → anthranilate + L-glutamate + proton + Pyruvate  (cytosol)
   Genes: 869674.3.2513_2_5.peg or 869674.3.2514_1.peg

5. anthranilate phosphoribosyltransferase (ANPRT), EC 2.4.2.18
   anthranilate + 5-Phospho-alpha-D-ribose 1-diphosphate → Diphosphate + N-(5-Phospho-D-ribosyl)anthranilate  (cytosol)
   Genes: 869674.3.2513_2_5.peg

6. phosphoribosylanthranilate isomerase (PRAI), EC 5.3.1.24
   N-(5-Phospho-D-ribosyl)anthranilate ⇌ 1-(2-Carboxyphenylamino)-1-deoxy-D-ribulose 5-phosphate  (cytosol)
   Genes: 869674.3.2512_9_6.peg

7. indole-3-glycerol-phosphate synthase (IGPS), EC 4.1.1.48
   1-(2-Carboxyphenylamino)-1-deoxy-D-ribulose 5-phosphate + proton → C-(3-Indolyl)-glycerol 3-phosphate + Carbon dioxide + Water  (cytosol)
   Genes: 869674.3.2512_9_6.peg

8. tryptophan synthase (indoleglycerol phosphate) (TRPS1), EC 4.2.1.20
   C-(3-Indolyl)-glycerol 3-phosphate + L-serine → Glyceraldehyde 3-phosphate + Water + L-tryptophan  (cytosol)
   Genes: 869674.3.2510_10.peg or 869674.3.2511_11.peg

9. (1S,2R)-1-C-(indol-3-yl)glycerol 3-phosphate (TRPS3r), EC 4.2.1.20
   C-(3-Indolyl)-glycerol 3-phosphate ⇌ Glyceraldehyde 3-phosphate + Indole  (cytosol)
   Genes: (EC950941_RS0112720 and EC950941_RS0112725) or EC950941_RS0108240

10. tryptophan synthase (indole) (TRPS2), EC 4.2.1.122, 4.2.1.20
   Indole + L-serine → Water + L-tryptophan  (cytosol)
   Genes: (EC950941_RS0112725 and EC950941_RS0112720) or EC950941_RS0108240

11. L-Tryptophan Decarboxy-Lyase (LTDCL), EC 4.1.1.28
   proton + L-tryptophan → Carbon dioxide + Tryptamine  (cytosol)
   Genes: WP_001005579.1 or EC950941_RS0103815

12. Tryptophan 2-monooxygenase (L_TRPCOO), EC 1.13.12.3
   O2 + L-tryptophan → Carbon dioxide + Water + Indole-3-acetamide  (cytosol)

13. Tryptophanase (L-tryptophan) irreversible (TRPAS2i)
   Water + L-tryptophan → Indole + Ammonium + Pyruvate  (cytosol)

14. anthranilate synthase 2 (ANS2), EC 4.1.3.27
   chorismate + Ammonium → anthranilate + Water + proton + Pyruvate  (cytosol)
   Genes: (EC950941_RS0112740 and EC950941_RS0112735) or (EC950941_RS0108070 or WP_000052205.1)

15. 5-(2-Formylethyl)-4,6-dihydroxypicolinate: NADP+ Oxidoreductase (FEDHPNTOR)
   5-(beta-Formylethyl)-4,6-dihydroxypicolinate + Water + Nicotinamide adenine dinucleotide phosphate ⇌ 5-(beta-Carboxyethyl)-4,6-dihydroxypicolinate + 2 proton + Nicotinamide adenine dinucleotide phosphate - reduced  (cytosol)
   Genes: WP_001289165.1 or WP_000799956.1 or EC950941_RS0100955

16. 5-(2-Formylethyl)-4,6-dihydroxypicolinate: NAD+ Oxidoreductase (FEDHPOR)
   5-(beta-Formylethyl)-4,6-dihydroxypicolinate + Water + Nicotinamide adenine dinucleotide ⇌ 5-(beta-Carboxyethyl)-4,6-dihydroxypicolinate + 2 proton + Nicotinamide adenine dinucleotide - reduced  (cytosol)
   Genes: EC950941_RS0100955 or WP_000799956.1 or WP_001289165.1

17. Catalase (HMR_4227), EC 1.11.1.6
   2 3-hydroxyanthranilate + 4 O2 → Cinnavalininate + 2 Hydrogen peroxide + 4 proton + 2 superoxide  (cytosol)
   Genes: EC950941_RS0103750 or EC950941_RS0115135

18. Picolinic Acid Decarboxylase (PCLAD), EC 4.1.1.45
   cis,cis-2-amino-3-(3-oxoprop-1-enyl)but-2-enedioate + proton → 2-aminomuconate 6-semialdehyde(1-) + Carbon dioxide  (cytosol)
   Genes: WP_001265681.1